KBase model GCF_000626635.1: Alanine, aspartate and glutamate metabolism
Organism: Draconibacterium orientale
15 reactions and 25 genes.
The model file names no subsystems; reactions are grouped by the subsystem or pathway that their identifiers have in BiGG, VMH, KEGG or MetaCyc, so a group may be only a fragment of its pathway.

- H2O + O2 + L-Aspartate -> NH3 + H2O2 + Oxaloacetate in the cytosol. L-Aspartic acid:oxygen oxidoreductase (deaminating) (EC 1.4.3.16, 1.4.3.2), encoded by FH5T_RS05895. KEGG R00357.
- 2-Oxoglutarate + L-Aspartate <-> L-Glutamate + Oxaloacetate in the cytosol. L-Aspartate:2-oxoglutarate aminotransferase (EC 2.6.1.1), encoded by FH5T_RS19865 and FH5T_RS13380 and FH5T_RS04570. KEGG R00355.
- L-Glutamine + D-fructose-6-phosphate <-> L-Glutamate + D-Glucosamine phosphate in the cytosol. L-glutamine:D-fructose-6-phosphate isomerase (deaminating) (EC 2.6.1.16), encoded by FH5T_RS01400. KEGG R00768.
- 2 H2O + NAD + 1-Pyrroline-5-carboxylate <-> NADH + L-Glutamate + H+ in the cytosol. (S)-1-pyrroline-5-carboxylate:NAD+ oxidoreductase (EC 1.5.1.12), encoded by FH5T_RS20575. KEGG R00707.
- ATP + NH3 + L-Glutamate -> ADP + Phosphate + L-Glutamine + H+ in the cytosol. L-Glutamate:ammonia ligase (ADP-forming) (EC 6.3.1.2), encoded by FH5T_RS11670 or FH5T_RS11645. KEGG R00253.
- H2O + ATP + L-Aspartate + L-Glutamine -> PPi + AMP + L-Glutamate + 2 H+ + L-Asparagine in the cytosol. L-aspartate:L-glutamine amido-ligase (AMP-forming) (EC 6.3.5.4), encoded by FH5T_RS03965. KEGG R00578.
- H2O + NADP + L-Glutamate <-> NADPH + NH3 + 2-Oxoglutarate + H+ in the cytosol. L-Glutamate:NADP+ oxidoreductase (deaminating) (EC 1.4.1.3, 1.4.1.4), encoded by FH5T_RS05180 and FH5T_RS05115. KEGG R00248.
- NADP + 2 L-Glutamate <-> NADPH + 2-Oxoglutarate + L-Glutamine + H+ in the cytosol. L-Glutamate:NADP+ oxidoreductase (transaminating) (EC 1.4.1.13), encoded by FH5T_RS04075 and FH5T_RS11160 and FH5T_RS09460 and FH5T_RS09455 and FH5T_RS01370 and FH5T_RS01450. KEGG R00114.
- H2O + L-Glutamine -> NH3 + L-Glutamate in the cytosol. L-Glutamine amidohydrolase (EC 3.5.1.2, 3.5.1.38, 6.3.5.4), encoded by FH5T_RS11810. KEGG R00256.
- ATP + NH3 + L-Aspartate -> PPi + AMP + 2 H+ + L-Asparagine in the cytosol. L-Aspartate:ammonia ligase (AMP-forming) (EC 6.3.1.1, 6.3.5.4), encoded by FH5T_RS18945. KEGG R00483.
- H2O + NAD + 4-Oxobutanoate -> NADH + Succinate + 2 H+ in the cytosol. Succinate-semialdehyde:NAD+ oxidoreductase (EC 1.2.1.16, 1.2.1.24), encoded by FH5T_RS07525. KEGG R00713.
- H2O + NAD + L-Alanine <-> NADH + NH3 + Pyruvate + H+ in the cytosol. L-Alanine:NAD+ oxidoreductase (deaminating) (EC 1.4.1.1), encoded by FH5T_RS04575 and FH5T_RS06740. KEGG R00396.
- ATP + L-Aspartate + Citrulline <-> PPi + AMP + 2 H+ + L-Argininosuccinate in the cytosol. L-Citrulline:L-aspartate ligase (AMP-forming) (EC 6.3.4.5), encoded by FH5T_RS09565. KEGG R01954.
- L-Argininosuccinate <-> L-Arginine + Fumarate in the cytosol. 2-(Nomega-L-arginino)succinate arginine-lyase (fumarate-forming) (EC 4.3.2.1), encoded by FH5T_RS09465. KEGG R01086.
- L-Aspartate <-> NH3 + Fumarate in the cytosol. L-Aspartate ammonia-lyase (EC 3.5.1.38, 4.3.1.1), encoded by FH5T_RS04340. KEGG R00490.